One subsystem of AGORA2 Acinetobacter baumannii BZICU 2, a genome-scale metabolic model of Acinetobacter baumannii BZICU 2, version 2.01: 8 reactions and 11 genes.

reaction | equation | compartment | EC | gene rule | PMID
Adenosine phosphosulfate reductase (Menaquinol) | Menaquinol 8 + Phosphoadenosine phosphosulfate → 2 H+ + Menaquinone 8 + adenosine 3,5-bismonophosphate(4-) + Sulfite | cytosol | 1.8.4.8 | 1210907.3.1785_12.peg | -
AMP,sulfite:(FAD) oxidoreductase | AMP + FAD + 2 H+ + Sulfite ⇌ 5-adenylyl sulfate(2-) + FADH2 | cytosol | 1.8.99.2 | B312_RS0110115 and B312_RS0110110 | -
sulfite reductase (NADPH2) | 5 H+ + 3 NADPH + Sulfite → 3 H2O + Hydrogen sulfide + 3 NADP+ | cytosol | 1.8.1.2 | 1210907.3.99_14.peg | -
Sulfate adenyltransferase | ATP + GTP + H2O + sulfate → 5-adenylyl sulfate(2-) + GDP + phosphate + Diphosphate | cytosol | 2.7.7.4 | B312_RS0107105 and B312_RS0107110 | -
Taurine dioxygenase | 2-Oxoglutarate + O2 + Taurine → Aminoacetaldehyde + CO2 + H+ + Sulfite + Succinate | cytosol | 1.14.11.17 | B312_RS0111485 | -
FMN-dependent monooxygenase taurine | Reduced FMN + O2 + Taurine → Aminoacetaldehyde + FMN + H2O + H+ + Sulfite | cytosol | - | B312_RS0117895 | -
AMP,sulfite:thioredoxin-disulfide oxidoreductase(adenosine-5-phosphosulfate-forming) | H2O + Phosphoadenosine phosphosulfate + Reduced thioredoxin → AMP + 2 H+ + phosphate + Sulfite + Oxidized thioredoxin | cytosol | 1.8.4.10 | B312_RS0109160 and B312_RS0109160 | -
Thioredoxin reductase (EC 1.8.1.9) | H+ + NADPH + Oxidized thioredoxin ⇌ NADP+ + Reduced thioredoxin | cytosol | 1.8.1.9 | B312_RS0106265 or B312_RS0107530 | -

Subsystem: Sulfur metabolism